Pathway: Lipoic acid metabolism - Alteromonas mediterranea DE1
KEGG pathway amaa00785
Organism: Alteromonas mediterranea DE1 (Prokaryotes > Bacteria > other Gammaproteobacteria > Alteromonas)
The steps and any description are KEGG's general ones. This genome's genes are matched to them by orthology.
Class: Metabolism > Metabolism of cofactors and vitamins

[Pyruvate oxidation, pyruvate => acetyl-CoA (module M00307, complete in this genome)]
Step 1: Pyruvate + Thiamin diphosphate => 2-(alpha-Hydroxyethyl)thiamine diphosphate. Pyruvate + Thiamin diphosphate <=> 2-(alpha-Hydroxyethyl)thiamine diphosphate + CO2 (R00014, EC 1.2.4.1). Catalysed by pyruvate dehydrogenase E1 component: aceE (amad1_14990).
Step 2: 2-(alpha-Hydroxyethyl)thiamine diphosphate + Enzyme N6-(lipoyl)lysine <=> [Dihydrolipoyllysine-residue acetyltransferase] S-acetyldihydrolipoyllysine + Thiamin diphosphate (R03270, EC 1.2.4.1). Catalysed by pyruvate dehydrogenase E1 component: aceE.
Step 3: [Dihydrolipoyllysine-residue acetyltransferase] S-acetyldihydrolipoyllysine => Acetyl-CoA + Enzyme N6-(dihydrolipoyl)lysine. Acetyl-CoA + Enzyme N6-(dihydrolipoyl)lysine <=> CoA + [Dihydrolipoyllysine-residue acetyltransferase] S-acetyldihydrolipoyllysine (R02569, EC 2.3.1.12). Catalysed by pyruvate dehydrogenase E2 component (dihydrolipoyllysine-residue acetyltransferase): amad1_14985.
Alternative to steps 1-3: Pyruvate => Acetyl-CoA. Pyruvate + CoA + NAD+ <=> Acetyl-CoA + CO2 + NADH + H+ (R00209, EC 1.2.1.104). Catalysed by pyruvate dehydrogenase E1 component: aceE; dihydrolipoyl dehydrogenase: amad1_05980, amad1_14980; pyruvate dehydrogenase E2 component (dihydrolipoyllysine-residue acetyltransferase): amad1_14985.
Step 4: Enzyme N6-(dihydrolipoyl)lysine <=> Enzyme N6-(lipoyl)lysine. Enzyme N6-(dihydrolipoyl)lysine + NAD+ <=> Enzyme N6-(lipoyl)lysine + NADH + H+ (R07618, EC 1.8.1.4). Catalysed by dihydrolipoyl dehydrogenase: amad1_05980, amad1_14980.

[Glycine cleavage system (module M00621, complete in this genome)]
Step 1: Glycine + Lipoylprotein <=> [Protein]-S8-aminomethyldihydrolipoyllysine + CO2 (R03425, EC 1.4.4.2). Catalysed by glycine cleavage system P protein (glycine dehydrogenase): amad1_14825.
Step 2: [Protein]-S8-aminomethyldihydrolipoyllysine + Tetrahydrofolate <=> Dihydrolipoylprotein + 5,10-Methylenetetrahydrofolate + Ammonia (R04125, EC 2.1.2.10). Catalysed by glycine cleavage system T protein (aminomethyltransferase): gcvT (amad1_14835).
Step 3: Dihydrolipoylprotein <=> Lipoylprotein. Dihydrolipoylprotein + NAD+ <=> Lipoylprotein + NADH + H+ (R03815, EC 1.8.1.4). Catalysed by dihydrolipoyl dehydrogenase: amad1_05980, amad1_14980.
Step 4: From the substrate of step 2: Glycine + Tetrahydrofolate => Ammonia + 5,10-Methylenetetrahydrofolate. Glycine + Tetrahydrofolate + NAD+ <=> 5,10-Methylenetetrahydrofolate + Ammonia + CO2 + NADH + H+ (R01221, EC 1.4.1.27). Catalysed by glycine cleavage system P protein (glycine dehydrogenase): amad1_14825; dihydrolipoyl dehydrogenase: amad1_05980, amad1_14980; glycine cleavage system T protein (aminomethyltransferase): gcvT; glycine cleavage system H protein: amad1_14830.

[Lipoic acid biosynthesis, plants and bacteria, octanoyl-ACP => dihydrolipoyl-E2/H (module M00881, complete in this genome)]
Step 1: Octanoyl-[acp] => [Lipoyl-carrier protein E2]-N6-octanoyl-L-lysine. Reaction R12427. No gene is listed for this step.
Step 2: [Lipoyl-carrier protein E2]-N6-octanoyl-L-lysine => Enzyme N6-(dihydrolipoyl)lysine. [Lipoyl-carrier protein E2]-N6-octanoyl-L-lysine + [Fe-S] cluster scaffold protein carrying a [4Fe-4S]2+ cluster + 2 S-Adenosyl-L-methionine + 2 Reduced [2Fe-2S] ferredoxin + 8 H+ <=> Enzyme N6-(dihydrolipoyl)lysine + [Fe-S] cluster scaffold protein + 2 Hydrogen sulfide + 4 Fe2+ + 2 L-Methionine + 2 5'-Deoxyadenosine + 2 Oxidized [2Fe-2S] ferredoxin (R12423, EC 2.8.1.8). Catalysed by lipoyl synthase: amad1_09725.
Step 3: From the substrate of step 1: Octanoyl-[acp] => [Glycine cleavage system H]-N6-octanoyl-L-lysine. Reaction R12428. No gene is listed for this step.
Step 4: [Glycine cleavage system H]-N6-octanoyl-L-lysine => Dihydrolipoylprotein. [Glycine cleavage system H]-N6-octanoyl-L-lysine + [Fe-S] cluster scaffold protein carrying a [4Fe-4S]2+ cluster + 2 S-Adenosyl-L-methionine + 2 Reduced [2Fe-2S] ferredoxin + 8 H+ <=> Dihydrolipoylprotein + [Fe-S] cluster scaffold protein + 2 Hydrogen sulfide + 4 Fe2+ + 2 L-Methionine + 2 5'-Deoxyadenosine + 2 Oxidized [2Fe-2S] ferredoxin (R12424, EC 2.8.1.8). Catalysed by lipoyl synthase: amad1_09725.

[Further reactions]
Links Enzyme N6-(dihydrolipoyl)lysine + 2-Methylpropanoyl-CoA and [Dihydrolipoyllysine-residue (2-methylpropanoyl)transferase] S-(2-methylpropanoyl)dihydrolipoyllysine. 2-Methylpropanoyl-CoA + Enzyme N6-(dihydrolipoyl)lysine <=> CoA + [Dihydrolipoyllysine-residue (2-methylpropanoyl)transferase] S-(2-methylpropanoyl)dihydrolipoyllysine (R02662, EC 2.3.1.168). Catalysed by 2-oxoisovalerate dehydrogenase E2 component (dihydrolipoyl transacylase): amad1_10650.
Links Enzyme N6-(dihydrolipoyl)lysine + (S)-2-Methylbutanoyl-CoA and [Dihydrolipoyllysine-residue (2-methylpropanoyl)transferase] S-(2-methylbutanoyl)dihydrolipoyllysine. (S)-2-Methylbutanoyl-CoA + Enzyme N6-(dihydrolipoyl)lysine <=> CoA + [Dihydrolipoyllysine-residue (2-methylpropanoyl)transferase] S-(2-methylbutanoyl)dihydrolipoyllysine (R03174, EC 2.3.1.168). Catalysed by 2-oxoisovalerate dehydrogenase E2 component (dihydrolipoyl transacylase): amad1_10650.
Links Enzyme N6-(dihydrolipoyl)lysine + 3-Methylbutanoyl-CoA and [Dihydrolipoyllysine-residue (2-methylpropanoyl)transferase] S-(3-methylbutanoyl)dihydrolipoyllysine. 3-Methylbutanoyl-CoA + Enzyme N6-(dihydrolipoyl)lysine <=> CoA + [Dihydrolipoyllysine-residue (2-methylpropanoyl)transferase] S-(3-methylbutanoyl)dihydrolipoyllysine (R04097, EC 2.3.1.168). Catalysed by 2-oxoisovalerate dehydrogenase E2 component (dihydrolipoyl transacylase): amad1_10650.
2-Oxoglutarate + Thiamin diphosphate => 3-Carboxy-1-hydroxypropyl-ThPP. 2-Oxoglutarate + Thiamin diphosphate <=> 3-Carboxy-1-hydroxypropyl-ThPP + CO2 (R00621, EC 1.2.4.2). Catalysed by 2-oxoglutarate dehydrogenase E1 component: sucA (amad1_10300).
3-Carboxy-1-hydroxypropyl-ThPP + Enzyme N6-(lipoyl)lysine <=> [Dihydrolipoyllysine-residue succinyltransferase] S-succinyldihydrolipoyllysine + Thiamin diphosphate (R03316, EC 1.2.4.2). Catalysed by 2-oxoglutarate dehydrogenase E1 component: sucA.
Links Thiamin diphosphate + 3-Methyl-2-oxobutanoic acid and 2-Methyl-1-hydroxypropyl-ThPP. 3-Methyl-2-oxobutanoic acid + Thiamin diphosphate <=> 2-Methyl-1-hydroxypropyl-ThPP + CO2 (R07599, EC 1.2.4.4). Catalysed by 2-oxoisovalerate dehydrogenase E1 component subunit alpha: amad1_10640; 2-oxoisovalerate dehydrogenase E1 component subunit beta: amad1_10645.
Links 2-Methyl-1-hydroxypropyl-ThPP + Enzyme N6-(lipoyl)lysine and Thiamin diphosphate + [Dihydrolipoyllysine-residue (2-methylpropanoyl)transferase] S-(2-methylpropanoyl)dihydrolipoyllysine. 2-Methyl-1-hydroxypropyl-ThPP + Enzyme N6-(lipoyl)lysine <=> [Dihydrolipoyllysine-residue (2-methylpropanoyl)transferase] S-(2-methylpropanoyl)dihydrolipoyllysine + Thiamin diphosphate (R07600, EC 1.2.4.4). Catalysed by 2-oxoisovalerate dehydrogenase E1 component subunit alpha: amad1_10640; 2-oxoisovalerate dehydrogenase E1 component subunit beta: amad1_10645.
Links Thiamin diphosphate + 4-Methyl-2-oxopentanoate and 3-Methyl-1-hydroxybutyl-ThPP. 4-Methyl-2-oxopentanoate + Thiamin diphosphate <=> 3-Methyl-1-hydroxybutyl-ThPP + CO2 (R07601, EC 1.2.4.4). Catalysed by 2-oxoisovalerate dehydrogenase E1 component subunit alpha: amad1_10640; 2-oxoisovalerate dehydrogenase E1 component subunit beta: amad1_10645.
Links 3-Methyl-1-hydroxybutyl-ThPP + Enzyme N6-(lipoyl)lysine and Thiamin diphosphate + [Dihydrolipoyllysine-residue (2-methylpropanoyl)transferase] S-(3-methylbutanoyl)dihydrolipoyllysine. 3-Methyl-1-hydroxybutyl-ThPP + Enzyme N6-(lipoyl)lysine <=> [Dihydrolipoyllysine-residue (2-methylpropanoyl)transferase] S-(3-methylbutanoyl)dihydrolipoyllysine + Thiamin diphosphate (R07602, EC 1.2.4.4). Catalysed by 2-oxoisovalerate dehydrogenase E1 component subunit alpha: amad1_10640; 2-oxoisovalerate dehydrogenase E1 component subunit beta: amad1_10645.
Links Thiamin diphosphate + (S)-3-Methyl-2-oxopentanoic acid and 2-Methyl-1-hydroxybutyl-ThPP. (S)-3-Methyl-2-oxopentanoic acid + Thiamin diphosphate <=> 2-Methyl-1-hydroxybutyl-ThPP + CO2 (R07603, EC 1.2.4.4). Catalysed by 2-oxoisovalerate dehydrogenase E1 component subunit alpha: amad1_10640; 2-oxoisovalerate dehydrogenase E1 component subunit beta: amad1_10645.
Links 2-Methyl-1-hydroxybutyl-ThPP + Enzyme N6-(lipoyl)lysine and Thiamin diphosphate + [Dihydrolipoyllysine-residue (2-methylpropanoyl)transferase] S-(2-methylbutanoyl)dihydrolipoyllysine. 2-Methyl-1-hydroxybutyl-ThPP + Enzyme N6-(lipoyl)lysine <=> [Dihydrolipoyllysine-residue (2-methylpropanoyl)transferase] S-(2-methylbutanoyl)dihydrolipoyllysine + Thiamin diphosphate (R07604, EC 1.2.4.4). Catalysed by 2-oxoisovalerate dehydrogenase E1 component subunit alpha: amad1_10640; 2-oxoisovalerate dehydrogenase E1 component subunit beta: amad1_10645.
[Dihydrolipoyllysine-residue succinyltransferase] S-glutaryldihydrolipoyllysine => Enzyme N6-(dihydrolipoyl)lysine + Glutaryl-CoA. Glutaryl-CoA + Enzyme N6-(dihydrolipoyl)lysine <=> CoA + [Dihydrolipoyllysine-residue succinyltransferase] S-glutaryldihydrolipoyllysine (R02571, EC 2.3.1.61). Catalysed by 2-oxoglutarate dehydrogenase E2 component (dihydrolipoamide succinyltransferase): amad1_10305.
[Dihydrolipoyllysine-residue succinyltransferase] S-succinyldihydrolipoyllysine => Succinyl-CoA + Enzyme N6-(dihydrolipoyl)lysine. Succinyl-CoA + Enzyme N6-(dihydrolipoyl)lysine <=> CoA + [Dihydrolipoyllysine-residue succinyltransferase] S-succinyldihydrolipoyllysine (R02570, EC 2.3.1.61). Catalysed by 2-oxoglutarate dehydrogenase E2 component (dihydrolipoamide succinyltransferase): amad1_10305.

[Other genes on the map]
amad1_09730: Lipoate-protein ligase

[Modules complete in this genome]
Glycine cleavage system (M00621)
Pyruvate oxidation, pyruvate => acetyl-CoA (M00307)
Lipoic acid biosynthesis, plants and bacteria, octanoyl-ACP => dihydrolipoyl-E2/H (M00881)
